Protein export - Staphylococcus aureus subsp. aureus ST398 (MRSA)
KEGG pathway sug03060
Organism: Staphylococcus aureus subsp. aureus ST398 (MRSA) (Prokaryotes > Bacteria > Bacilli > Staphylococcus)
The steps and any description are KEGG's general ones. This genome's genes are matched to them by orthology.
Class: Genetic Information Processing > Folding, sorting and degradation

The protein export is the active transport of proteins from the cytoplasm to the exterior of the cell, or to the periplasmic compartment in Gram-negative bacteria. The sec dependent pathway is the general protein export system that transports newly synthesized proteins into or across the cell membrane. The translocation channel is formed from a conserved trimeric membrane protein complex, called the Sec61/SecY complex. The twin-arginine translocation (Tat) pathway is another protein transport system that transports folded proteins in bacteria, archaea, and chloroplasts. Many Tat systems comprise three functionally different membrane proteins, TatA, TatB, and TatC, but TatA and TatE seem to have overlapping functions, with TatA having by far the more important role.

## Genes
- SAPIG2283: preprotein translocase, SecY subunit [K03076]
- SAPIG2703: translocase, putative [K03076]
- secE (SAPIG0610): preprotein translocase, SecE subunit [K03073]
- secG (SAPIG0857): preprotein translocase, SecG subunit [K03075]
- SAPIG1700: protein-export membrane protein SecDF [K12257]
- yajC (SAPIG1701): preprotein translocase, YajC subunit [K03210]
- SAPIG2133: membrane protein OxaA [K03217]
- secA (SAPIG0829): preprotein translocase, SecA subunit [K03070; EC 7.4.2.8]
- SAPIG2699: preprotein translocase subunit SecA [K03070; EC 7.4.2.8]
- ffh (SAPIG1237): signal recognition particle protein [K03106; EC 3.6.5.4]
- SAPIG1235: cell division protein FtsY [K03110]
- SAPIG0427: conserved domain protein [K03116]
- lepB (SAPIG0947): signal peptidase I [K03100; EC 3.4.21.89]
- lepB (SAPIG0948): signal peptidase I [K03100; EC 3.4.21.89]
- lspA (SAPIG1193): signal peptidase II [K03101; EC 3.4.23.36]
